Triacylglycerol synthesis in Homo sapiens
Subsystem of Naive_SpecificModel_matlab (HelikarLab/COMO), a genome-scale metabolic model of Homo sapiens. It holds 5 reactions and 14 genes.

1. Glycerol-3-phosphate acyltransferase, EC 2.3.1.15
   R Total Coenzyme A + Glycerol 3-Phosphate => Lysophosphatidic Acid + CoA + 2 H+  (cytoplasm)
   Genes: GPAM or MBOAT2

2. 1-acylglycerol-3-phosphate O-acyltransferase 1, EC 2.3.1.51
   R Total 2 Coenzyme A + Lysophosphatidic Acid + 2 H+ => CoA + Phosphatidate  (cytoplasm)
   Genes: AGPAT2 or GPAT4 or AGPAT4 or AGPAT3 or AGPAT5 or AGPAT1 or MBOAT2
   Note: FULLR corresponds to acyl/R groups in texts. NJ

3. Diacylglycerol acyltransferase, EC 1.14.19.1
   R Total 3 Coenzyme A + Diglyceride => CoA + Triglyceride  (cytoplasm)
   Genes: DGAT1 or DGAT2
   Note: FULLR corresponds to acyl/R groups in texts. NJ

4. Lipase, EC 3.1.1.3
   H2O + Triglyceride => R Total 3 Position + Diglyceride + H+  (cytoplasm)
   Genes: LPL or LIPC or CEL or PNPLA3
   Note: carbonyl and extra H accounted for in R group NJ

5. Lipase, EC 3.1.1.3
   Diglyceride + H2O => R Total + H+ + Monoacylglycerol 2  (cytoplasm)
   Genes: LPL or CEL
   Note: FULLR corresponds to acyl/R groups in texts. NJ

Genes: AGPAT2, GPAT4, AGPAT4, AGPAT3, AGPAT5, AGPAT1, MBOAT2, DGAT1, DGAT2, GPAM, LPL, LIPC, CEL, PNPLA3